Pathway: RNA polymerase - Providencia stuartii 2017-45-35
KEGG pathway ptha03020
Organism: Providencia stuartii 2017-45-35 (Prokaryotes > Bacteria > Enterobacteria > Providencia)
Projected from a reference pathway through KEGG orthologs, so not all of it need apply to this organism.
Class: Genetic Information Processing > Transcription

[Genes]
rpoB (OI982_14530): DNA-directed RNA polymerase subunit beta [K03043; EC 2.7.7.6]
rpoC (OI982_14535): DNA-directed RNA polymerase subunit beta' [K03046; EC 2.7.7.6]
rpoA (OI982_11710): DNA-directed RNA polymerase subunit alpha [K03040; EC 2.7.7.6]
rpoZ (OI982_14055): DNA-directed RNA polymerase subunit omega [K03060; EC 2.7.7.6]
